Butanoate metabolism - Streptomyces sp. CNQ-509
KEGG pathway strc00650
Organism: Streptomyces sp. CNQ-509 (Prokaryotes > Bacteria > Actinomycetota > Streptomyces)
Genes are placed on KEGG's reference pathway by orthology. The organism may not use every step.
Class: Metabolism > Carbohydrate metabolism

GABA (gamma-Aminobutyrate) shunt (module M00027, complete in this genome):
1. L-Glutamate => 4-Aminobutanoate. L-Glutamate <=> 4-Aminobutanoate + CO2 (R00261, EC 4.1.1.15). Catalysed by glutamate decarboxylase: AA958_15575.
2. 4-Aminobutanoate <=> Succinate semialdehyde. 4-Aminobutanoate + 2-Oxoglutarate <=> Succinate semialdehyde + L-Glutamate (R01648, EC 2.6.1.19). Catalysed by 4-aminobutyrate aminotransferase: AA958_28555, AA958_34040; 4-aminobutyrate aminotransferase / (S)-3-amino-2-methylpropionate transaminase / 5-aminovalerate transaminase: AA958_26200.
3. Succinate semialdehyde => Succinate. Succinate semialdehyde + NAD+ + H2O <=> Succinate + NADH + H+ (R00713, EC 1.2.1.16). Catalysed by succinate-semialdehyde dehydrogenase / glutarate-semialdehyde dehydrogenase: gabD2 (AA958_21570), AA958_34030. Alternatively: Succinate semialdehyde + NADP+ + H2O <=> Succinate + NADPH + H+ (R00714, EC 1.2.1.16, 1.2.1.79). Catalysed by succinate-semialdehyde dehydrogenase / glutarate-semialdehyde dehydrogenase: gabD2, AA958_34030.

Further reactions:
- Acetyl-CoA <=> Acetoacetyl-CoA. 2 Acetyl-CoA <=> CoA + Acetoacetyl-CoA (R00238, EC 2.3.1.9). Catalysed by acetyl-CoA C-acetyltransferase: AA958_11595, AA958_12550, AA958_24995, AA958_32060.
- (S)-3-Hydroxy-3-methylglutaryl-CoA => Acetoacetate + Acetyl-CoA. (S)-3-Hydroxy-3-methylglutaryl-CoA <=> Acetyl-CoA + Acetoacetate (R01360, EC 4.1.3.4). Catalysed by hydroxymethylglutaryl-CoA lyase: AA958_10340.
- Acetoacetate => Acetoacetyl-CoA. ATP + Acetoacetate + CoA <=> AMP + Diphosphate + Acetoacetyl-CoA (R01357, EC 6.2.1.16). Catalysed by acetoacetyl-CoA synthetase: AA958_01600.
- Succinate <=> Fumarate. Quinone + Succinate <=> Hydroquinone + Fumarate (R02164, EC 1.3.5.1). Catalysed by succinate dehydrogenase flavoprotein subunit: sdhA (AA958_06235), AA958_22025, sdhA (AA958_23115); succinate dehydrogenase iron-sulfur subunit: AA958_06240, AA958_22030, AA958_23110; succinate dehydrogenase cytochrome b subunit: AA958_06230, AA958_22015; succinate dehydrogenase membrane anchor subunit: AA958_22020.
- (R)-Malate <=> Pyruvate. (R)-Malate + NAD+ <=> Pyruvate + CO2 + NADH + H+ (R00215, EC 1.1.1.83). Catalysed by tartrate dehydrogenase/decarboxylase / D-malate dehydrogenase: AA958_03600.
- Pyruvate => (S)-2-Acetolactate. (S)-2-Acetolactate + CO2 <=> 2 Pyruvate (R00226, EC 2.2.1.6). Catalysed by acetolactate synthase I/II/III large subunit: AA958_25555, AA958_31720; acetolactate synthase I/III small subunit: AA958_25560.
- Pyruvate => Acetyl-CoA. 2 Reduced ferredoxin + Acetyl-CoA + CO2 + 2 H+ <=> 2 Oxidized ferredoxin + Pyruvate + CoA (R01196, EC 1.2.7.11). Catalysed by 2-oxoglutarate/2-oxoacid ferredoxin oxidoreductase subunit alpha: AA958_20710; 2-oxoglutarate/2-oxoacid ferredoxin oxidoreductase subunit beta: AA958_20705.
- Crotonoyl-CoA <=> (S)-3-Hydroxybutanoyl-CoA. (S)-3-Hydroxybutanoyl-CoA <=> Crotonoyl-CoA + H2O (R03026, EC 4.2.1.150, 4.2.1.17). Catalysed by enoyl-CoA hydratase: AA958_25260; short-chain-enoyl-CoA hydratase: AA958_32920; 3-hydroxyacyl-CoA dehydrogenase / enoyl-CoA hydratase / 3-hydroxybutyryl-CoA epimerase: AA958_32065.
- (S)-3-Hydroxybutanoyl-CoA <=> Acetoacetyl-CoA. (S)-3-Hydroxybutanoyl-CoA + NAD+ <=> Acetoacetyl-CoA + NADH + H+ (R01975, EC 1.1.1.35). Catalysed by 3-hydroxyacyl-CoA dehydrogenase / enoyl-CoA hydratase / 3-hydroxybutyryl-CoA epimerase: AA958_32065.
- (S)-3-Hydroxybutanoyl-CoA <=> Acetoacetyl-CoA. (S)-3-Hydroxybutanoyl-CoA + NADP+ <=> Acetoacetyl-CoA + NADPH + H+ (R01976, EC 1.1.1.157). Catalysed by 3-hydroxybutyryl-CoA dehydrogenase: AA958_03680, AA958_12230, AA958_24930, AA958_28655.
- (S)-3-Hydroxybutanoyl-CoA <=> (R)-3-Hydroxybutanoyl-CoA (R03276, EC 5.1.2.3). Catalysed by 3-hydroxyacyl-CoA dehydrogenase / enoyl-CoA hydratase / 3-hydroxybutyryl-CoA epimerase: AA958_32065.
- Crotonoyl-CoA => Butanoyl-CoA. Butanoyl-CoA + NADP+ <=> Crotonoyl-CoA + NADPH + H+ (R09738, EC 1.3.1.86). Catalysed by crotonyl-CoA reductase: AA958_28645, AA958_29285.
- Maleic acid <=> Fumarate (R01087, EC 5.2.1.1). Catalysed by maleate isomerase: AA958_10555.
- 2-Hydroxyglutarate <=> 2-Hydroxyglutaryl-CoA. Acetyl-CoA + 2-Hydroxyglutarate <=> Acetate + 2-Hydroxyglutaryl-CoA (R04000, EC 2.8.3.12). Catalysed by glutaconate CoA-transferase, subunit A: AA958_29265; glutaconate CoA-transferase, subunit B: AA958_29260.

Compounds on the reference map, across all species:
Pyruvate; Acetyl-CoA; L-Glutamate; 2-Oxoglutarate; Succinate; Succinyl-CoA; Fumarate; Methanol; Butanoyl-CoA; Acetoacetate; Acetone; Succinate semialdehyde; Butanoic acid; Acetoacetyl-CoA; 4-Aminobutanoate; (S)-3-Hydroxy-3-methylglutaryl-CoA; (R)-Malate; Diacetyl; (R)-Acetoin; Crotonoyl-CoA; 4-Hydroxybutanoic acid; (R)-3-Hydroxybutanoate; (S)-3-Hydroxybutanoyl-CoA; Maleic acid; Butanal; (S)-Acetoin; Propan-2-ol; Vinylacetyl-CoA; Glutaconyl-1-CoA; Butanoylphosphate; 2-Hydroxyglutarate; (R,R)-Butane-2,3-diol; (S,S)-Butane-2,3-diol; 2-Hydroxyglutaryl-CoA; (R)-3-Hydroxybutanoyl-CoA; (R)-3-((R)-3-Hydroxybutanoyloxy)butanoate; (S)-2-Acetolactate; 1-Butanol; Poly-beta-hydroxybutyrate; 3-Butynoate; 3-Butyn-1-al; 3-Butyn-1-ol; 4-Hydroxybutyryl-CoA; Methyl acetate; meso-2,3-Butanediol; Propane; Butane

Modules complete in this genome:
- GABA (gamma-Aminobutyrate) shunt (M00027)

Related pathways:
- Glycolysis / Gluconeogenesis; Citrate cycle (TCA cycle); Alanine, aspartate and glutamate metabolism; Arginine and proline metabolism; Pyruvate metabolism; Vitamin B6 metabolism; Biosynthesis of type II polyketide backbone
